Urea cycle/amino group metabolism in an organism or community that the file does not name
Subsystem of smallmodel (opencobra/cobratoolbox), a genome-scale metabolic model of an organism or community that the file does not name. It holds 11 reactions.
The model file names no subsystems; reactions are grouped by the subsystem or pathway that their identifiers have in BiGG, VMH, KEGG or MetaCyc, so a group may be only a fragment of its pathway.

reaction | equation | compartment | EC | gene rule | PMID
Arginase, Mitochondrial | H2O + L-Arginine => Urea CH4N2O + Ornithine | mitochondrion | 3.5.3.1 | - | -
Ornithine Carbamoyltransferase, Irreversible | Ornithine + Carbamoyl phosphate => Phosphate + L-Citrulline | mitochondrion | 2.1.3.3 | - | -
Ornithine Transaminase Reversible, Mitochondrial | 2-Oxoglutarate + Ornithine <=> L-Glutamate + L-Glutamate 5-semialdehyde | mitochondrion | 2.6.1.13 | - | -
N-Acteylglutamate Synthase, Mitochondrial | L-Glutamate + Acetyl-CoA => CoA + N-Acetyl-L-glutamate | mitochondrion | 2.3.1.1 | - | -
Glutamate 5-Kinase, Mitochondrial | L-Glutamate + ATP C10H12N5O13P3 => ADP C10H12N5O10P2 + L-Glutamate 5-phosphate | mitochondrion | 2.7.2.11 | - | -
Glutamate-5-Semialdehyde Dehydrogenase, Mitochondrial | NADPH + L-Glutamate 5-phosphate => NADP+ + Phosphate + L-Glutamate 5-semialdehyde | mitochondrion | 1.2.1.41 | - | -
Urea Transport via Diffusion | Urea CH4N2O [cytosol] <=> Urea CH4N2O [mitochondrion] | several | - | - | -
Creatine Transport To/from Mitochondria via Diffusion | Creatine cytosol [cytosol] => Creatine cytosol [mitochondrion] | several | - | - | -
ATP Creatine Kinase | ATP C10H12N5O13P3 + Creatine cytosol => ADP C10H12N5O10P2 + Phosphocreatine | mitochondrion | 2.7.3.2 | - | -
Phosphocreatine Transport To/from Mitochondria via Diffusion | Phosphocreatine [mitochondrion] => Phosphocreatine [cytosol] | several | - | - | -
Sarcosine Dehydrogenase, Mitochondrial | FAD + Sarcosine C3H7NO2 + 5,6,7,8-Tetrahydrofolate => FADH2 + Glycine + 5,10-Methylenetetrahydrofolate | mitochondrion | - | - | -